blankName (saracardoso/Metabolic_Models): Phenylalanine, tyrosine and tryptophan biosynthesis
Organism: Homo sapiens
106 reactions and 109 genes.

- O2 + phenylalanine + tetrahydrobiopterin → dihydrobiopterin + H2O + tyrosine in the cytosol. MAR03940 (EC 1.14.16.1), encoded by PAH. PMID 3298976, 4074362. Closed in the default model.
- O2 + tetrahydrobiopterin + tyrosine → dihydrobiopterin + H2O + L-dopa in the cytosol. MAR06728 (EC 1.14.16.2), encoded by TH. Closed in the default model.
- L-dopa + SAM → 3-O-methyldopa + H+ + SAH in the cytosol. MAR06730 (EC 2.1.1.6), encoded by COMT or LRRC51 or TOMT. PMID 12075857.
- H+ + L-dopa → CO2 + dopamine in the cytosol. MAR06731 (EC 4.1.1.28), encoded by DDC. Closed in the default model.
- H2O + salsolinol ⇌ acetaldehyde + dopamine in the cytosol. MAR06734, no gene assigned. PMID 8891913, 10556560, 8891913, 10556560, 8891913, 10556560.
- 3-methoxytyramine + acetaldehyde → H2O + N-methylsalsolinol in the cytosol. MAR06765, no gene assigned. PMID 8891913, 10556560, 8891913, 8891913, 10556560, 10556560. Closed in the default model.
- ascorbate + dopamine + O2 → dehydroascorbic acid + H2O + noradrenaline in the cytosol. MAR06741 (EC 1.14.17.1), encoded by DBH. Closed in the default model.
- 4,6,7-trihydroxy-1,2,3,4-tetrahydroisoquinoline + H2O ⇌ formaldehyde + noradrenaline in the cytosol. MAR06742, no gene assigned. PMID 8891913.
- noradrenaline + SAM → adrenaline + H+ + SAH in the cytosol. MAR06743 (EC 2.1.1.28), encoded by PNMT. Closed in the default model.
- adrenaline + H2O + O2 → 3,4-dihydroxymandelaldehyde + H2O2 + methylamine in the cytosol. MAR06745 (EC 1.4.3.4), encoded by MAOB or MAOA.
- 3,4-dihydroxymandelaldehyde + H2O + NAD+ → 3,4-dihydroxymandelate + 2 H+ + NADH in the cytosol. MAR06753 (EC 1.2.1.5), encoded by ALDH3B1 or ALDH3A1 or ALDH3B2 or ALDH1A3. PMID 10424772, 11958479, 3466164.
- 3,4-dihydroxymandelate + SAM ⇌ H+ + SAH + vanillylmandelate in the cytosol. MAR06755 (EC 2.1.1.6), encoded by COMT or LRRC51 or TOMT.
- 3,4-dihydroxymandelaldehyde + H2O + NADP+ → 3,4-dihydroxymandelate + 2 H+ + NADPH in the cytosol. MAR06754 (EC 1.2.1.5), encoded by ALDH3B1 or ALDH3A1 or ALDH3B2 or ALDH1A3. PMID 11790142, 12604221. Closed in the default model.
- 3,4-dihydroxymandelaldehyde + H+ + NADH ⇌ 3,4-dihydroxyphenylethyleneglycol + NAD+ in the cytosol. MAR06756 (EC 1.1.1.1), encoded by ADHFE1 or ADH6 or ADH1A or ADH7 or ADH1B or ADH5 or ADH4 or ADH1C.
- adrenaline + SAM → H+ + L-metanephrine + SAH in the cytosol. MAR06746 (EC 2.1.1.6), encoded by COMT or LRRC51 or TOMT.
- H2O + L-metanephrine + O2 → 3-methoxy-4-hydroxyphenylglycolaldehyde + H2O2 + methylamine in the cytosol. MAR06747 (EC 1.4.3.4), encoded by MAOB or MAOA. Closed in the default model.
- 3-methoxy-4-hydroxyphenylglycolaldehyde + H2O + NAD+ → 2 H+ + NADH + vanillylmandelate in the cytosol. MAR06748 (EC 1.2.1.5), encoded by ALDH3B1 or ALDH3A1 or ALDH3B2 or ALDH1A3. PMID 17379813, 18621017. Closed in the default model.
- 3-methoxy-4-hydroxyphenylglycolaldehyde + H2O + NADP+ → 2 H+ + NADPH + vanillylmandelate in the cytosol. MAR06749 (EC 1.2.1.5), encoded by ALDH3B1 or ALDH3A1 or ALDH3B2 or ALDH1A3. PMID 17379813, 18621017. Closed in the default model.
- noradrenaline + SAM → H+ + normetanephrine + SAH in the cytosol. MAR06750 (EC 2.1.1.6), encoded by COMT or LRRC51 or TOMT.
- H2O + normetanephrine + O2 → 3-methoxy-4-hydroxyphenylglycolaldehyde + H+ + H2O2 + NH3 in the cytosol. MAR06751 (EC 1.4.3.4), encoded by MAOB or MAOA. Closed in the default model.
- H2O + noradrenaline + O2 → 3,4-dihydroxymandelaldehyde + H+ + H2O2 + NH3 in the cytosol. MAR06752 (EC 1.4.3.4), encoded by MAOB or MAOA.
- dopamine + H2O + O2 → 3,4-dihydroxyphenylacetaldehyde + H+ + H2O2 + NH3 in the cytosol. MAR06758 (EC 1.4.3.4, 1.4.3.6, 1.4.3.21, 1.4.3.22), encoded by AOC1 or MAOB or AOC3 or AOC2 or MAOA.
- 3,4-dihydroxyphenylacetaldehyde + H2O + NAD+ → 3,4-dihydroxyphenylacetate + 2 H+ + NADH in the cytosol. MAR06760 (EC 1.2.1.5), encoded by ALDH3B1 or ALDH3A1 or ALDH3B2 or ALDH1A3. Closed in the default model.
- 3,4-dihydroxyphenylacetate + SAM → H+ + homovanillate + SAH in the cytosol. MAR06762 (EC 2.1.1.6), encoded by COMT or LRRC51 or TOMT.
- 3,4-dihydroxyphenylacetaldehyde + H2O + NADP+ → 3,4-dihydroxyphenylacetate + 2 H+ + NADPH in the cytosol. MAR06761 (EC 1.2.1.5), encoded by ALDH3B1 or ALDH3A1 or ALDH3B2 or ALDH1A3. Closed in the default model.
- dopamine + SAM → 3-methoxytyramine + H+ + SAH in the cytosol. MAR06763 (EC 2.1.1.6), encoded by COMT or LRRC51 or TOMT.
- 3-methoxytyramine + H2O + O2 → 3-methoxy-4-hydroxyphenylacetaldehyde + H+ + H2O2 + NH3 in the cytosol. MAR06764 (EC 1.4.3.4), encoded by MAOB or MAOA. Closed in the default model.
- 3-methoxy-4-hydroxyphenylacetaldehyde + H2O + NAD+ → 2 H+ + homovanillate + NADH in the cytosol. MAR06766 (EC 1.2.1.5), encoded by ALDH3B1 or ALDH3A1 or ALDH3B2 or ALDH1A3. PMID 17379813, 18621017. Closed in the default model.
- 3-methoxy-4-hydroxyphenylacetaldehyde + H2O + NADP+ → 2 H+ + homovanillate + NADPH in the cytosol. MAR06767 (EC 1.2.1.5), encoded by ALDH3B1 or ALDH3A1 or ALDH3B2 or ALDH1A3. PMID 1898068. Closed in the default model.
- dopamine + H2O2 → dopamine-O-quinone + 2 H2O in the cytosol. MAR06808 (EC 1.11.1.7), encoded by PRDX6 or EPX or PXDN or PXDNL or LPO. PMID 9164836. Closed in the default model.
- dopamine-O-quinone + H2O2 → dopaminochrome + H+ + 2 H2O in the cytosol. MAR06813 (EC 1.11.1.7, 1.11.1.8, 1.11.2.2), encoded by MPO or TPO or PRDX6 or EPX or LPO. Closed in the default model.
- dopaminochrome + H+ + NADPH → leukoaminochrome + NADP+ in the cytosol. MAR06817 (EC 1.6.5.5), encoded by CRYZ. PMID 9164836. Closed in the default model.
- 2 H+ + O2 + tyrosine → H2O + L-dopa in the cytosol. MAR06729 (EC 1.14.18.1), encoded by TYR. Closed in the default model.
- AKG + tyrosine → 4-hydroxyphenylpyruvate + glutamate in the cytosol. MAR06768 (EC 2.6.1.1, 2.6.1.5, 2.6.1.57), encoded by GOT1 or GOT2 or TAT. PMID 15865, 3207426, 4396841, 7719646, 7999802.
- 4-hydroxyphenylpyruvate + O2 → CO2 + homogentisate in the cytosol. MAR06772 (EC 1.13.11.27), encoded by HPD. PMID 2014797, 3037254, 4627454.
- homogentisate + O2 → 4-maleylacetoacetate + H+ in the cytosol. MAR06774 (EC 1.13.11.5), encoded by HGD. PMID 7705358, 9244427.
- 4-maleylacetoacetate → fumarylacetoacetate in the cytosol. MAR06776 (EC 5.2.1.2), encoded by GSTZ1.
- fumarylacetoacetate + H2O → acetoacetate + fumarate + H+ in the cytosol. MAR06778 (EC 3.7.1.2), encoded by FAH. PMID 8364576.
- 4-hydroxyphenylpyruvate + H+ + NADH → 4-hydroxyphenyllactate + NAD+ in the cytosol. MAR06782 (EC 1.1.1.222, 1.1.1.237), no gene assigned.
- 4-hydroxyphenyllactate → 4-coumarate + H2O in the cytosol. MAR06783, no gene assigned.
- 4-coumarate + ATP + CoA → 4-coumaroyl-CoA + AMP + PPi in the cytosol. MAR06784 (EC 6.2.1.12), no gene assigned.
- 4-coumaroyl-CoA + CoA + H2O + NAD+ → 4-hydroxybenzoyl-CoA + acetyl-CoA + H+ + NADH in the cytosol. MAR06785, no gene assigned.
- 4-hydroxybenzoyl-CoA + H2O → 4-hydroxybenzoate + CoA + H+ in the cytosol. MAR06786 (EC 3.1.2.23), no gene assigned.
- 4-hydroxy-2-quinolinecarboxylic acid + glutamate + H2O ⇌ AKG + kynurenine in the cytosol. MAR04222 (EC 2.6.1.7), encoded by AADAT or KYAT3 or KYAT1. PMID 10756023, 10756023.
- 3-hydroxy-L-kynurenine + AKG → 4-(2-amino-3-hydroxyphenyl)-2,4-dioxobutanoate + glutamate in the cytosol. MAR04244 (EC 2.6.1.7), encoded by AADAT or KYAT3 or KYAT1. PMID 1017797. Closed in the default model.
- 4-(2-amino-3-hydroxyphenyl)-2,4-dioxobutanoate → H2O + xanthurenate in the cytosol. MAR04245, no gene assigned. PMID 18124509, 6027578. Closed in the default model.
- 3-hydroxy-L-kynurenine + AKG ⇌ glutamate + H2O + xanthurenate in the cytosol. MAR04246 (EC 2.6.1.7), encoded by AADAT or KYAT3 or KYAT1. PMID 10559215, 8908429.
- AKG + phenylalanine ⇌ glutamate + phenylpyruvate in the cytosol. MAR06725 (EC 2.6.1.1, 2.6.1.5, 2.6.1.57), encoded by GOT1 or GOT2 or TAT.
- O2 + phenylpyruvate → 2-hydroxyphenylacetate + CO2 in the cytosol. MAR06726 (EC 1.13.11.27), encoded by HPD.
- H2O + kynurenine → alanine + anthranilate + H+ in the cytosol. MAR04224 (EC 3.7.1.3), encoded by KYNU. PMID 12850267, 2243296, 2732805, 377059, 501446, 6027578, 6466295.
- 2 H+ + kynurenine + UDP-glucuronate → 3-hydroxykynurenine-O-beta-D-glucoside + UDP in the cytosol. MAR06720, no gene assigned.
- 3-hydroxykynurenine-O-beta-D-glucoside + NADH → 4-(2-amino-3-hydroxyphenyl)-4-oxobutanoic acid-O-glucoside + NAD+ + NH3 in the cytosol. MAR06721 (EC 3.5.4.-), no gene assigned. PMID 10409626.
- H2O + O2 + tyrosine → 4-hydroxyphenylpyruvate + H+ + H2O2 + NH3 in the cytosol. MAR06770 (EC 1.4.3.2), encoded by IL4I1. PMID 15865, 3207426, 4396841, 7719646, 7999802.
- H+ + tyrosine → CO2 + tyramine in the cytosol. MAR06787 (EC 4.1.1.28), encoded by DDC.
- H2O + O2 + tyramine → 4-hydroxyphenylacetaldehyde + H+ + H2O2 + NH3 in the cytosol. MAR06789 (EC 1.4.3.4, 1.4.3.21), encoded by AOC1 or MAOB or AOC3 or AOC2 or MAOA.
- 4-hydroxyphenylacetaldehyde + H2O + NAD+ → 4-hydroxyphenylacetate + 2 H+ + NADH in the cytosol. MAR06790 (EC 1.2.1.5), encoded by ALDH3B1 or ALDH3A1 or ALDH3B2 or ALDH1A3. Closed in the default model.
- 4-hydroxyphenylacetaldehyde + H2O + NADP+ → 4-hydroxyphenylacetate + 2 H+ + NADPH in the cytosol. MAR06791 (EC 1.2.1.5), encoded by ALDH3B1 or ALDH3A1 or ALDH3B2 or ALDH1A3.
- O2 + tyrosine → H2O + L-dopaquinone in the cytosol. MAR06874 (EC 1.14.18.1), encoded by TYR. Closed in the default model.
- 2-carboxy-2,3-dihydro-5,6-dihydroxyindole + L-dopaquinone → L-dopa + L-dopachrome in the cytosol. MAR06876, no gene assigned. PMID 11744399. Closed in the default model.
- L-dopachrome → 5,6-dihydroxyindole-2-carboxylate in the cytosol. MAR06888 (EC 5.3.3.12), encoded by DCT. Closed in the default model.
- O2 + tryptophan → L-formylkynurenine in the cytosol. MAR04214 (EC 1.13.11.11, 1.13.11.52), encoded by IDO1 or TDO2 or IDO2. PMID 10564724, 446865, 7514170.
- H2O + L-formylkynurenine → formate + H+ + kynurenine in the cytosol. MAR04216 (EC 3.5.1.49, 3.5.1.9), encoded by AFMID. Closed in the default model.
- H2O + L-formylkynurenine → alanine + formylanthranilate + H+ in the cytosol. MAR04218 (EC 3.7.1.3), encoded by KYNU. PMID 11354681, 162555, 17334708, 1772066.
- formylanthranilate + H2O → anthranilate + formate + H+ in the cytosol. MAR04219 (EC 3.5.1.9), encoded by AFMID. PMID 4140137, 4190298.
- 3-hydroxy-L-kynurenine + H2O + NADP+ → H+ + kynurenine + NADPH + O2 in the cytosol. MAR04220 (EC 1.14.13.9), encoded by KMO. Closed in the default model.
- 3-hydroxy-L-kynurenine + H2O → 3-hydroxyanthranilate + alanine in the cytosol. MAR04225 (EC 3.7.1.3), encoded by KYNU.
- 2-amino-3-carboxymuconate semialdehyde + H+ → 2-aminomuconate semialdehyde + CO2 in the cytosol. MAR04231 (EC 4.1.1.45), encoded by ACMSD. PMID 12140278.
- 2-aminomuconate semialdehyde ⇌ H+ + H2O + picolinic acid in the cytosol. MAR04232, no gene assigned. PMID 9291104.
- 2-aminomuconate semialdehyde + H2O + NAD+ → 2-aminomuconate + 2 H+ + NADH in the cytosol. MAR04233 (EC 1.2.1.32), no gene assigned. Closed in the default model.
- 2-aminomuconate + H2O + NADPH → 2-oxoadipate + NADP+ + NH3 in the cytosol. MAR04235 (EC 1.5.1.-), no gene assigned. Closed in the default model.
- glutaryl-CoA + H+ + ubiquinone → CO2 + crotonyl-CoA + ubiquinol in the mitochondria. MAR04242 (EC 1.3.8.6), encoded by GCDH. PMID 3081514.
- FAD + glutaryl-CoA + H+ → CO2 + crotonyl-CoA + FADH2 in the mitochondria. MAR04243 (EC 1.3.8.6), encoded by GCDH.
- H+ + tryptophan → CO2 + tryptamine in the cytosol. MAR06707 (EC 4.1.1.28), encoded by DDC.
- H2O + O2 + tryptamine → H+ + H2O2 + indole-3-acetaldehyde + NH3 in the cytosol. MAR06713 (EC 1.4.3.4, 1.4.3.22), encoded by AOC1 or MAOB or MAOA.
- H2O + indole-3-acetaldehyde + NAD+ → 2 H+ + indoleacetate + NADH in the cytosol. MAR06714 (EC 1.2.1.3), encoded by ALDH3A2 or ALDH2 or ALDH1B1 or ALDH9A1 or ALDH7A1.
- 5-hydroxy-L-tryptophan + O2 → 5-hydroxy-N-formylkynurenine in the cytosol. MAR06716 (EC 1.13.11.52), encoded by IDO1 or IDO2.
- 5-hydroxy-N-formylkynurenine + H2O → 5-hydroxykynurenine + formate + H+ in the cytosol. MAR06717 (EC 3.5.1.9), encoded by AFMID.
- 5-hydroxykynurenine + H+ → 5-hydroxykynurenamine + CO2 in the cytosol. MAR06718 (EC 4.1.1.28), encoded by DDC.
- 5-hydroxykynurenamine + O2 → 4,6-dihydroxyquinoline + H+ + H2O2 + NH3 in the cytosol. MAR06719 (EC 1.4.3.4), encoded by MAOB or MAOA.
- salsolinol + SAM → H+ + N-methylsalsolinol + SAH in the cytosol. MAR06736 (EC 2.1.1.6), encoded by COMT or LRRC51 or TOMT. PMID 10556560, 8891913, 10556560, 8891913, 10556560, 8891913, 10556560, 8891913.
- H2O + salsolinol-1-carboxylate → dopamine + pyruvate in the cytosol. MAR06738, no gene assigned. PMID 10556560, 10556560, 8891914, 8891914, 8891914, 10556560. Closed in the default model.
- salsolinol-1-carboxylate → 1,2-dehydrosalsolinol + CO2 + 2 H+ in the cytosol. MAR06740 (EC 4.1.1.28), encoded by DDC. PMID 10556560, 8891913, 10556560, 8891913, 10556560, 8891913, 10556560, 8891913. Closed in the default model.
- 6,7-dihydroxy-1,2,3,4-tetrahydroisoquinoline + H2O → dopamine + formaldehyde in the cytosol. MAR06807, no gene assigned. PMID 8891913. Closed in the default model.
- 5-S-glutathionyl-dopamine → dopamine-O-quinone + GSH in the cytosol. MAR06811 (EC 2.5.1.18), encoded by MGST1 or GSTO2 or GSTP1 or MGST2 or GSTT2 or GSTZ1 or GSTT2B or GSTM1 or GSTM5 or GSTM3 or MGST3 or GSTO1 or HPGDS or GSTM4 or GSTA4 or GSTA3 or GSTA5 or GSTK1 or GSTM2 or GSTA1 or GSTA2. PMID 9164836, 10903891. Closed in the default model.
- 3,5-diiodo-L-thyronine + NADPH ⇌ 3-monoiodo-L-thyronine + iodide + NADP+ in the endoplasmic reticulum. MAR06849 (EC 1.97.1.10), encoded by DIO2 or DIO1.
- 3,5-diiodo-L-thyronine + iodide + NADP+ ⇌ NADPH + triiodothyronine in the endoplasmic reticulum. MAR06841 (EC 1.97.1.10), encoded by DIO2 or DIO1.
- 2-carboxy-2,3-dihydro-5,6-dihydroxyindole + H+ → L-dopaquinone in the cytosol. MAR06875, no gene assigned. PMID 11744399. Closed in the default model.
- 5-S-cysteinyldopa → cysteine + L-dopaquinone in the cytosol. MAR06877, no gene assigned. PMID 8931873, 8819121, 8819121, 8931873, 8819121, 8931873. Closed in the default model.
- 5-S-glutathionyl-L-dopa → GSH + L-dopaquinone in the cytosol. MAR06883 (EC 2.5.1.18), encoded by MGST1 or GSTO2 or GSTP1 or MGST2 or GSTT2 or GSTZ1 or GSTT2B or GSTM1 or GSTM5 or GSTM3 or MGST3 or GSTO1 or HPGDS or GSTM4 or GSTA4 or GSTA3 or GSTA5 or GSTK1 or GSTM2 or GSTA1 or GSTA2. PMID 10903891, 10903891, 10903891, 10903891. Closed in the default model.
- O2 + phenylalanine → 2-phenylacetamide + CO2 + H2O in the cytosol. MAR07628 (EC 1.11.1.7), encoded by PRDX6 or EPX or PXDN or PXDNL or LPO.
- 2-phenylacetamide + H2O → H+ + NH3 + phenylacetate in the cytosol. MAR07756 (EC 3.5.1.4), encoded by FAAH2.
- ATP + CoA + phenylacetate → AMP + phenylacetyl-CoA + PPi in the cytosol. MAR08794, no gene assigned.
- glutamine + phenylacetyl-CoA → CoA + phenylacetylglutamine in the cytosol. MAR08795, no gene assigned.
- glycine + phenylacetyl-CoA → CoA + H+ + phenylacetylglycine in the cytosol. MAR08796 (EC 2.3.1.13), encoded by GLYAT. Closed in the default model.
- O2 + phenylalanine + tetrahydrobiopterin → 4alpha-hydroxytetrahydrobiopterin + tyrosine in the cytosol. MAR08539 (EC 1.14.16.1), encoded by PAH. Closed in the default model.
- 3,3-diiodo-L-thyronine + iodide + NADP+ → NADPH + triiodothyronine in the cytosol. MAR06826 (EC 1.97.1.10, 1.97.1.11), encoded by DIO3 or DIO2 or DIO1. Closed in the default model.
- iodide + NADP+ + triiodothyronine ⇌ NADPH + thyroxine in the cytosol. MAR06854 (EC 1.97.1.10), encoded by DIO2 or DIO1.
- 3,3-diiodo-L-thyronine + PAPS → 3,3-diiodo-L-thyronine-4-O-sulfate + H+ + PAP in the cytosol. MAR06829 (EC 2.8.2.-), encoded by NDST1 or UST or CHST10 or CHST8 or SULT4A1 or CHST5 or HS6ST1 or NDST4 or CHST4 or CHST7 or HS2ST1 or CHST9 or GAL3ST2 or NDST3 or NDST2 or HS6ST2 or SULT1B1 or CHST2 or GAL3ST3 or CHST6 or HS6ST3 or GAL3ST4 or SULT1C4 or SULT1C2. PMID 10199779, 9463486, 8767510, 11397879, 12039030. Closed in the default model.
- 3,3-diiodo-L-thyronine-4-O-sulfate + H2O → 3,3-diiodo-L-thyronine + H+ + sulfate in the cytosol. MAR06831 (EC 3.1.6.2), encoded by STS. PMID 8767510, 2765556, 7263841, 11861502, 3988241. Closed in the default model.
- 3,3-diiodo-L-thyronine + iodide + NADP+ → NADPH + reverse triiodthyronine in the cytosol. MAR06834 (EC 1.97.1.10), encoded by DIO2 or DIO1. Closed in the default model.
- PAPS + reverse triiodthyronine → 3,5,3-triiodothyronine-4-sulfate + H+ + PAP in the cytosol. MAR06838 (EC 2.8.2.-), encoded by SULT1B1 or SULT1C2. PMID 10199779, 9463486, 8767510, 11397879, 12039030. Closed in the default model.
- 3,5,3-triiodothyronine-4-sulfate + H2O → H+ + reverse triiodthyronine + sulfate in the cytosol. MAR06839 (EC 3.1.6.2), encoded by STS. PMID 3988241, 8767510, 2765556, 7263841, 11861502. Closed in the default model.
- 3,5-diiodo-L-thyronine + PAPS → 3,5-diiodo-L-thyronine-4-O-sulfate + H+ + PAP in the cytosol. MAR06844 (EC 2.8.2.-), encoded by SULT1B1 or SULT1C2. PMID 10199779, 9463486, 8767510, 11397879, 12039030. Closed in the default model.
- 3,5-diiodo-L-thyronine-4-O-sulfate + H2O → 3,5-diiodo-L-thyronine + H+ + sulfate in the cytosol. MAR06845 (EC 3.1.6.2), encoded by STS. PMID 3988241, 8767510, 2765556, 7263841, 11861502. Closed in the default model.
- 3-monoiodo-L-thyronine + PAPS → 3-monoiodo-L-thyronine-4-O-sulfate + H+ + PAP in the cytosol. MAR06850 (EC 2.8.2.-), encoded by SULT1B1 or SULT1C2. PMID 10199779, 9463486, 8767510, 11397879, 12039030. Closed in the default model.
- 3-monoiodo-L-thyronine-4-O-sulfate + H2O → 3-monoiodo-L-thyronine + H+ + sulfate in the cytosol. MAR06851 (EC 3.1.6.2), encoded by STS. PMID 3988241, 8767510, 2765556, 7263841, 11861502. Closed in the default model.